AGORA2 Escherichia coli O104 H4 str 11 02913: Folate metabolism
Organism: Escherichia coli O104 H4 str 11 02913
29 reactions and 36 genes.

1. 4-amino-4-deoxychorismate synthase (ADCS), EC 2.6.1.85
   chorismate + L-glutamine => 4-amino-4-deoxychorismate + L-glutamate  (cytosol)
   Genes: 1240774.3.1148_21.peg or 1240774.3.4515_22.peg

2. 4-aminobenzoate synthase (ADCL), EC 4.1.3.38
   4-amino-4-deoxychorismate => 4-Aminobenzoate + proton + Pyruvate  (cytosol)
   Genes: 1240774.3.152.peg

3. dihydropteroate synthase (DHPS), EC 2.5.1.15
   2-Amino-4-hydroxy-6-hydroxymethyl-7,8-dihydropteridine + 4-Aminobenzoate => Dihydropteroate + Water  (cytosol)
   Genes: (BAE57_RS04790 or WP_000259029.1 or WP_000764731.1) or WP_000445231.1

4. dihydrofolate synthase (DHFS), EC 6.3.2.12
   ATP + Dihydropteroate + L-glutamate => ADP + 7,8-Dihydrofolate + proton + hydrogenphosphate  (cytosol)
   Genes: 1240774.3.5123_11_19.peg

5. dihydrofolate reductase (DHFOR2), EC 1.5.1.3
   7,8-Dihydrofolate + Nicotinamide adenine dinucleotide phosphate <=> Folate + Nicotinamide adenine dinucleotide phosphate - reduced  (cytosol)
   Genes: BAE57_RS20655 or (BAE57_RS12370 or BAE57_RS07425 or WP_000624375.1)

6. Dihydrofolate Reductase (DHFR), EC 1.5.1.3
   7,8-Dihydrofolate + proton + Nicotinamide adenine dinucleotide phosphate - reduced <=> Nicotinamide adenine dinucleotide phosphate + 5,6,7,8-Tetrahydrofolate  (cytosol)
   Genes: 1240774.3.2495_12.peg

7. 5-Formyltetrahydrofolate:L-glutamate N-formiminotransferase (5MTHFGLUNFT)
   5-formyltetrahydrofolate(2-) + L-glutamate <=> proton + N-Formyl-L-glutamate + 5,6,7,8-Tetrahydrofolate  (cytosol)
   Genes: BAE57_RS05325 or WP_000004454.1

8. TetrahydrofolateL-glutamate gamma-ligase (ADP-forming) (FPGS_tm), EC 6.3.2.17
   ATP + L-glutamate + 5,6,7,8-Tetrahydrofolate => ADP + proton + hydrogenphosphate + Tetrahydrofolyl-[Glu](2)  (cytosol)
   Genes: 1240774.3.5123_11_19.peg

9. Glutamate formiminotransferase (EC 2.1.2.5) @ Glutamate formyltransferase (GLUFORT)
   5-Formiminotetrahydrofolate + L-glutamate <=> N-Formimidoyl-L-glutamate + proton + 5,6,7,8-Tetrahydrofolate  (cytosol)
   Genes: BAE57_RS05325 or WP_000004454.1

10. Glycine Cleavage System (GLYCL), EC 2.1.2.10
   Glycine + Nicotinamide adenine dinucleotide + 5,6,7,8-Tetrahydrofolate => Carbon dioxide + 5,10-Methylenetetrahydrofolate + Nicotinamide adenine dinucleotide - reduced + Ammonium  (cytosol)
   Genes: WP_001028614.1 or WP_000173474.1 or BAE57_RS26635

11. methylenetetrahydrofolate reductase NADPH2 (METFR), EC 1.5.1.20
   5-Methyltetrahydrofolate + Nicotinamide adenine dinucleotide phosphate <=> 2 proton + 5,10-Methylenetetrahydrofolate + Nicotinamide adenine dinucleotide phosphate - reduced  (cytosol)
   Genes: WP_000007520.1 or BAE57_RS09255

12. Methylenetetrahydrofolate Dehydrogenase (NADP) (MTHFD), EC 1.5.1.5
   5,10-Methylenetetrahydrofolate + Nicotinamide adenine dinucleotide phosphate <=> 5,10-Methenyltetrahydrofolate + Nicotinamide adenine dinucleotide phosphate - reduced  (cytosol)
   Genes: BAE57_RS14895 and BAE57_RS14895

13. aminomethyltransferase (FOMETR)
   5-formyltetrahydrofolate(2-) + proton <=> Water + 5,10-Methenyltetrahydrofolate  (cytosol)
   Genes: BAE57_RS26635 or WP_000173474.1 or WP_001028614.1

14. Methenyltetrahydrofolate Cyclohydrolase (MTHFC), EC 3.5.4.9
   Water + 5,10-Methenyltetrahydrofolate <=> 10-Formyltetrahydrofolate + proton  (cytosol)
   Genes: BAE57_RS14895 and BAE57_RS14895

15. Folylpolyglutamate Synthetase (10Fthf) (FPGS7), EC 6.3.2.17
   10-Formyltetrahydrofolate + ATP + 4 L-glutamate => 10-formyltetrahydrofolate-[Glu](5) + ADP + 3 Water + proton + hydrogenphosphate  (cytosol)
   Genes: BAE57_RS25605 and BAE57_RS25605

16. formyltetrahydrofolate deformylase (FTHFD), EC 3.5.1.10
   10-Formyltetrahydrofolate + Water => Formate + proton + 5,6,7,8-Tetrahydrofolate  (cytosol)
   Genes: WP_000555849.1 or BAE57_RS01300

17. rxn03005 (THFHL)
   N2-Formyl-N1-(5-phospho-D-ribosyl)glycinamide + 2 proton + 5,6,7,8-Tetrahydrofolate <=> N1-(5-Phospho-D-ribosyl)glycinamide + Water + 5,10-Methenyltetrahydrofolate  (cytosol)
   Genes: BAE57_RS26635 or WP_000173474.1 or WP_001028614.1

18. dihydropteroate synthase (FOLD3), EC 2.5.1.15
   2-Amino-4-hydroxy-6-hydroxymethyl-7,8-dihydropteridine diphosphate + 4-Aminobenzoate => Dihydropteroate + Diphosphate  (cytosol)
   Genes: 1240774.3.1518.peg or 1240774.3.987.peg

19. alkaline phosphatase (Dihydroneopterin) (AKP1), EC 3.1.3.1
   7,8-dihydroneopterin 3-triphosphate(4-) + 3 Water => Dihydroneopterin + 2 proton + 3 hydrogenphosphate  (cytosol)
   Genes: WP_001351506.1 or BAE57_RS14145

20. dihydroneopterin aldolase (DHNPA), EC 4.1.2.25
   Dihydroneopterin => 2-Amino-4-hydroxy-6-hydroxymethyl-7,8-dihydropteridine + glycolaldehyde  (cytosol)
   Genes: 1240774.3.860_7.peg

21. 2-amino-4-hydroxy-6-hydroxymethyldihydropteridine diphosphokinase (HPPK), EC 2.7.6.3
   2-Amino-4-hydroxy-6-hydroxymethyl-7,8-dihydropteridine + ATP => 2-Amino-4-hydroxy-6-hydroxymethyl-7,8-dihydropteridine diphosphate + AMP + proton  (cytosol)
   Genes: 1240774.3.2596.peg

22. Meso-diaminopimelate D-dehydrogenase (DAPMDH), EC 1.4.1.16
   meso-2,6-Diaminoheptanedioate + Water + Nicotinamide adenine dinucleotide phosphate <=> proton + L-2-Amino-6-oxopimelate + Nicotinamide adenine dinucleotide phosphate - reduced + Ammonium  (cytosol)
   Genes: 1240774.3.512.peg

23. Dihydroneopterin triphosphate pyrophosphatase (DNTPPA), EC 3.6.1.-
   7,8-dihydroneopterin 3-triphosphate(4-) + Water => Dihydroneopterin monophosphate + proton + Diphosphate  (cytosol)

24. Dihydroneopterin monophosphate dephosphorylase (DNMPPA), EC 3.6.1.-
   Dihydroneopterin monophosphate + Water => Dihydroneopterin + hydrogenphosphate  (cytosol)

25. 5-Formethyltetrahydrofolate Cyclo-Ligase (FTHFCL), EC 6.3.3.2
   5-formyltetrahydrofolate(2-) + ATP => ADP + 5,10-Methenyltetrahydrofolate + hydrogenphosphate  (cytosol)
   Genes: BAE57_RS02905 or WP_000192748.1

26. GTP 7, 8-8, 9-Dihydrolase (r0120), EC 3.5.4.16
   GTP + Water => Formamidopyrimidine nucleoside triphosphate  (cytosol)
   Genes: BAE57_RS24815 or (WP_001065695.1 or BAE57_RS07735)

27. Formamidopyrimidine Nucleoside Triphosphate 7, 8-8, 9-Dihydrolase (r0775), EC 3.5.4.16
   Formamidopyrimidine nucleoside triphosphate + Water => 2,5-Diaminopyrimidine nucleoside triphosphate + Formate + proton  (cytosol)
   Genes: BAE57_RS24815 or (WP_001065695.1 or BAE57_RS07735)

28. GTP 7, 8-8, 9-Dihydrolase (r0777), EC 3.5.4.16
   2,5-Diaminopyrimidine nucleoside triphosphate => 2,5-Diamino-6-(5-triphosphoryl-3,4-trihydroxy-2-oxopentyl)- amino-4-oxopyrimidine  (cytosol)
   Genes: BAE57_RS24815 or (BAE57_RS07735 or WP_001065695.1)

29. 2-Amino-4-Hydroxy-6- (Erythro-1, 2, 3-Trihydroxypropyl) Dihydropteridine Triphosphate 7, 8-8, 9-Dihydrolase (r0708), EC 3.5.4.16
   7,8-dihydroneopterin 3-triphosphate(4-) + Water => 2,5-Diamino-6-(5-triphosphoryl-3,4-trihydroxy-2-oxopentyl)- amino-4-oxopyrimidine  (cytosol)
   Genes: BAE57_RS24815 or (WP_001065695.1 or BAE57_RS07735)